Path2Models BMID000000141630: Benzoate degradation
Organism: Salmonella enterica subsp. enterica serovar Typhi str. P-stx-12
9 reactions and 10 genes.
The model assigns no subsystems; reactions are grouped by the KEGG pathway of their KEGG reaction, so a group may be only a fragment of its pathway. Arrows are two-way because the pipeline did not curate directions.

reaction | equation | compartment | EC | gene rule | PMID
MNXR1863_i: (S)-3-Hydroxybutanoyl-CoA hydro-lyase | H2O + crotonoyl-CoA(4-) ⇌ (S)-3-hydroxybutanoyl-CoA(4-) | intracellular | 4.2.1.-, 4.2.1.116, 4.2.1.17, 4.2.1.55 | STBHUCCB_35030 or STBHUCCB_5130 | -
MNXR5688_i: (S)-3-Hydroxybutanoyl-CoA:NADP+ oxidoreductase | H(+) + acetoacetyl-CoA(4-) + NADPH ⇌ (S)-3-hydroxybutanoyl-CoA(4-) + NADP(+) | intracellular | 1.1.1.157, 1.1.1.35 | STBHUCCB_35030 or STBHUCCB_5130 | -
MNXR7242_i: 3-oxoadipate:NADP+ oxidoreductase | H(+) + maleylacetate + NADPH ⇌ NADP(+) + 3-oxoadipate | intracellular | 1.3.1.32 | MetaCyc_GH9O_4562_MONOMER | -
MNXR341_i: Acetyl-CoA:acetyl-CoA C-acetyltransferase | CoA + acetoacetyl-CoA(4-) ⇌ 2 acetyl-CoA(4-) | intracellular | 2.3.1.16, 2.3.1.9 | STBHUCCB_30890 | -
MNXR209_i: Succinyl-CoA:acetyl-CoA C-acyltransferase | CoA + 3-oxoadipyl-CoA(5-) ⇌ acetyl-CoA(4-) + succinyl-CoA(5-) | intracellular | 2.3.1.-, 2.3.1.16, 2.3.1.174 | STBHUCCB_5120 | -
MNXR353_i: acetaldehyde:NAD+ oxidoreductase (CoA-acetylating) | H(+) + NADH(2-) + acetyl-CoA(4-) ⇌ CoA + acetaldehyde + NAD(+) | intracellular | 1.2.1.10 | STBHUCCB_17650 or STBHUCCB_4300 or MetaCyc_GH9O_1491_MONOMER | -
MNXR55632_i: 2-Hydroxymuconate semialdehyde:NAD+ 6-oxidoreductase | 2-Hydroxymuconate semialdehyde + H2O + NAD(+) ⇌ H(+) + NADH(2-) + (3E)-2-oxohex-3-enedioate | intracellular | 1.2.1.-, 1.2.1.32, 1.2.1.85 | MetaCyc_GH9O_2448_MONOMER | -
MNXR59375_i: 4-Oxalocrotonate carboxy-lyase | H(+) + (3E)-2-oxohex-3-enedioate ⇌ CO(2) + 2-Hydroxy-2,4-pentadienoate | intracellular | 4.1.1.77 | MetaCyc_GH9O_2444_MONOMER | -
MNXR9744_i: benzoate:CoA ligase (AMP-forming) | diphosphate(3-) + AMP + benzoyl-CoA ⇌ CoA + benzoate + ATP | intracellular | 6.2.1.25 | - | -

Genes: STBHUCCB_35030, STBHUCCB_5130, STBHUCCB_30890, STBHUCCB_5120, STBHUCCB_17650, STBHUCCB_4300, MetaCyc_GH9O_1491_MONOMER, MetaCyc_GH9O_2444_MONOMER, MetaCyc_GH9O_2448_MONOMER, MetaCyc_GH9O_4562_MONOMER